AGORA 1.03 Vibrio fluvialis PG41: Ubiquinone and other terpenoid-quinone biosynthesis
Organism: Vibrio fluvialis PG41
22 reactions and 18 genes.

1. oxidoreductase (2OMMBOX)
   2-Octaprenyl-3-methyl-6-methoxy-1,4-benzoquinone + NADPH + O2 => H2O + NADP+ + 2-Octaprenyl-3-methyl-5-hydroxy-6-methoxy-1,4-benzoquinone  (cytosol)
   Genes: g.210314.CDS.4169 or g.210314.CDS.786

2. 2-octaprenyl-6-methoxyphenol hydroxylase (2OMPHH)
   2-Octaprenyl-6-methoxyphenol + O2 => 2-Octaprenyl-6-methoxy-1,4-benzoquinone + H2O  (cytosol)
   Genes: g.210314.CDS.4469

3. S-adenosylmethione:2-demthylmenaquinone methyltransferase (menaquinone 8) (AMMQT8r)
   2-Demethylmenaquinone 8 + S-Adenosyl-L-methionine <=> S-Adenosyl-L-homocysteine + H+ + Menaquinone 8  (cytosol)
   Genes: g.210314.CDS.4400

4. 2-heptaprenyl-1,4-naphthoquinone methyltransferase (EC 2.1.1.163) (PHYQS)
   S-Adenosyl-L-methionine + Demethylphylloquinone <=> S-Adenosyl-L-homocysteine + H+ + phylloquinone  (cytosol)
   Genes: ((g.210314.CDS.4400)) or ((g.210314.CDS.4400))

5. Chorismate pyruvate lyase (CHRPL), EC 4.1.3.40
   chorismate => 4-hydroxybenzoate + pyruvate  (cytosol)
   Genes: g.210314.CDS.4607

6. Hydroxybenzoate octaprenyltransferase (HBZOPT), EC 2.5.1.39
   4-hydroxybenzoate + all-trans-Octaprenyl diphosphate => 3-Octaprenyl-4-hydroxybenzoate + Diphosphate  (cytosol)
   Genes: g.210314.CDS.4447

7. Octaprenyl-hydroxybenzoate decarboxylase (OPHBDC), EC 4.1.1.98
   3-Octaprenyl-4-hydroxybenzoate + H+ => 2-Octaprenylphenol + CO2  (cytosol)
   Genes: ((g.210314.CDS.4138)) or ((g.210314.CDS.2071))

8. R04987 (NOPHMO)
   2-Octaprenylphenol + H+ + NADPH + O2 => 2-Octaprenyl-6-hydroxyphenol + H2O + NADP+  (cytosol)
   Genes: g.210314.CDS.4181

9. 2-Octaprenylphenol hydroxylase (anaerobic) (OPHHX3)
   2-Octaprenylphenol + 2 ATP + 3 H2O + NAD+ => 2-Octaprenyl-6-hydroxyphenol + 2 ADP + 3 H+ + NADH + 2 phosphate  (cytosol)

10. isochorismate synthase (ICHORS), EC 5.4.4.2
   chorismate <=> Isochorismate  (cytosol)
   Genes: ((g.210314.CDS.2177)) or ((g.210314.CDS.2625))

11. 2-succinyl-5-enolpyruvyl-6-hydroxy-3-cyclohexene-1-carboxylic-acid synthase (SEPHCHS)
   2-Oxoglutarate + H+ + Isochorismate => 2-Succinyl-5-enolpyruvyl-6-hydroxy-3-cyclohexene-1-carboxylate + CO2  (cytosol)
   Genes: g.210314.CDS.2435

12. 2-succinyl-6-hydroxy-2,4-cyclohexadiene-1-carboxylate synthase (SHCHCS3), EC 4.2.99.20
   2-Succinyl-5-enolpyruvyl-6-hydroxy-3-cyclohexene-1-carboxylate => 2-Succinyl-6-hydroxy-2,4-cyclohexadiene-1-carboxylate + pyruvate  (cytosol)
   Genes: g.210314.CDS.2915

13. O-succinylbenzoate-CoA synthase (SUCBZS), EC 4.2.1.113
   2-Succinyl-6-hydroxy-2,4-cyclohexadiene-1-carboxylate => H2O + o-Succinylbenzoate  (cytosol)
   Genes: g.210314.CDS.2836

14. o-succinylbenzoate-CoA ligase (SUCBZL), EC 6.2.1.26
   ATP + CoA + o-Succinylbenzoate => AMP + Diphosphate + O-Succinylbenzoyl-CoA  (cytosol)
   Genes: g.210314.CDS.2765

15. 1,4-dihydroxy-2-naphthoyl-CoA synthase (DHNAS)
   H+ + O-Succinylbenzoyl-CoA => 1,4-Dihydroxy-2-naphthoyl-CoA + H2O  (cytosol)
   Genes: ((g.210314.CDS.2728)) or ((g.210314.CDS.183))

16. naphthoate synthase (NPHS), EC 4.1.3.36
   O-Succinylbenzoyl-CoA => CoA + 1,4-Dihydroxy-2-naphthoate  (cytosol)
   Genes: ((g.210314.CDS.2728)) or ((g.210314.CDS.183))

17. 1,4-dihydroxy-2-naphthoate octaprenyltransferase (EC 2.5.1.74) (DHNAOPT)
   1,4-Dihydroxy-2-naphthoate + Phytyl diphosphate <=> CO2 + Demethylphylloquinone + H+ + Diphosphate  (cytosol)
   Genes: g.210314.CDS.1267

18. 1,4-dihydroxy-2-naphthoate octaprenyltransferase (DHNAOT4), EC 2.5.1.74
   1,4-Dihydroxy-2-naphthoate + H+ + all-trans-Octaprenyl diphosphate => 2-Demethylmenaquinol 8 + CO2 + Diphosphate  (cytosol)
   Genes: g.210314.CDS.1267

19. 2-octaprenyl-6-methoxyphenol hydroxylase (anaerobic) (OMPHHX3)
   2-Octaprenyl-6-methoxyphenol + 2 ATP + 3 H2O + NAD+ => 2-Octaprenyl-6-methoxy-1,4-benzoquinol + 2 ADP + 3 H+ + NADH + 2 phosphate  (cytosol)

20. 2-Octaprenyl-6-methoxy-benzoquinol methylase (OMBZLM), EC 2.1.1.201
   2-Octaprenyl-6-methoxy-1,4-benzoquinol + S-Adenosyl-L-methionine => 2-Octaprenyl-3-methyl-6-methoxy- 1,4-benzoquinol + S-Adenosyl-L-homocysteine + H+  (cytosol)

21. 2-Octaprenyl-3-methyl-6-methoxy-1,4-benzoquinol hydroxylase (anaerobic) (OMMBLHX3)
   2-Octaprenyl-3-methyl-6-methoxy- 1,4-benzoquinol + 2 ATP + 3 H2O + NAD+ => 2-Octaprenyl-3-methyl-5-hydroxy-6-methoxy-1,4-benzoquinol + 2 ADP + 3 H+ + NADH + 2 phosphate  (cytosol)

22. 3-Dimethylubiquinonol 3-methyltransferase (DMQMT), EC 2.1.1.64
   2-Octaprenyl-3-methyl-5-hydroxy-6-methoxy-1,4-benzoquinol + S-Adenosyl-L-methionine => S-Adenosyl-L-homocysteine + H+ + Ubiquinol-8  (cytosol)

Genes: g.210314.CDS.4169, g.210314.CDS.786, g.210314.CDS.4469, g.210314.CDS.4400, g.210314.CDS.4607, g.210314.CDS.1267, g.210314.CDS.2728, g.210314.CDS.183, g.210314.CDS.4447, g.210314.CDS.2177, g.210314.CDS.2625, g.210314.CDS.4181, g.210314.CDS.4138, g.210314.CDS.2071, g.210314.CDS.2435, g.210314.CDS.2915, g.210314.CDS.2765, g.210314.CDS.2836